A KEGG organism pathway
Organism: Ehrlichia chaffeensis West Paces (Prokaryotes > Bacteria > Alphaproteobacteria > Ehrlichia)
Genes are placed on KEGG's reference pathway by orthology. The organism may not use every step.

## Reaction sequence 1 (genes listed for only part of it)
(1) GTP <=> 2,5-Diamino-6-(5-phospho-D-ribosylamino)pyrimidin-4(3H)-one. GTP + 4 H2O <=> Formate + 2,5-Diamino-6-(5-phospho-D-ribosylamino)pyrimidin-4(3H)-one + 2 Orthophosphate (R00425, EC 3.5.4.25). Catalysed by GTP cyclohydrolase II: ECHWP_1006.
(2) 2,5-Diamino-6-(5-phospho-D-ribosylamino)pyrimidin-4(3H)-one <=> 5-Amino-6-(5'-phosphoribosylamino)uracil. 2,5-Diamino-6-(5-phospho-D-ribosylamino)pyrimidin-4(3H)-one + H2O <=> 5-Amino-6-(5'-phosphoribosylamino)uracil + Ammonia (R03459, EC 3.5.4.26). Catalysed by diaminohydroxyphosphoribosylaminopyrimidine deaminase / 5-amino-6-(5-phosphoribosylamino)uracil reductase: ribD (ECHWP_0899).
(3) 5-Amino-6-(5'-phosphoribosylamino)uracil <=> 5-Amino-6-(5'-phospho-D-ribitylamino)uracil. 5-Amino-6-(5'-phospho-D-ribitylamino)uracil + NADP+ <=> 5-Amino-6-(5'-phosphoribosylamino)uracil + NADPH + H+ (R03458, EC 1.1.1.193). Catalysed by diaminohydroxyphosphoribosylaminopyrimidine deaminase / 5-amino-6-(5-phosphoribosylamino)uracil reductase: ribD.
(4) 5-Amino-6-(5'-phospho-D-ribitylamino)uracil <=> 5-Amino-6-(1-D-ribitylamino)uracil. Reaction R07280. No gene is listed for this step.
(5) New starting compound: D-Ribulose 5-phosphate <=> L-3,4-Dihydroxybutan-2-one 4-phosphate. D-Ribulose 5-phosphate <=> L-3,4-Dihydroxybutan-2-one 4-phosphate + Formate (R07281, EC 4.1.99.12). Catalysed by 3,4-dihydroxy 2-butanone 4-phosphate synthase: ribB (ECHWP_0936).
(6) 5-Amino-6-(1-D-ribitylamino)uracil + L-3,4-Dihydroxybutan-2-one 4-phosphate <=> 6,7-Dimethyl-8-(D-ribityl)lumazine. 5-Amino-6-(1-D-ribitylamino)uracil + L-3,4-Dihydroxybutan-2-one 4-phosphate <=> 6,7-Dimethyl-8-(D-ribityl)lumazine + 2 H2O + Orthophosphate (R04457, EC 2.5.1.78). Catalysed by 6,7-dimethyl-8-ribityllumazine synthase: ribH (ECHWP_0689).
(7) 6,7-Dimethyl-8-(D-ribityl)lumazine <=> Riboflavin. 2 6,7-Dimethyl-8-(D-ribityl)lumazine <=> Riboflavin + 5-Amino-6-(1-D-ribitylamino)uracil (R00066, EC 2.5.1.9). Catalysed by riboflavin synthase: ribE (ECHWP_0200).
(8) Riboflavin <=> FMN. ATP + Riboflavin <=> ADP + FMN (R00549, EC 2.7.1.26). Catalysed by riboflavin kinase / FMN adenylyltransferase: ribF (ECHWP_0111).
(9) FMN <=> FAD. ATP + FMN <=> Diphosphate + FAD (R00161, EC 2.7.7.2). Catalysed by riboflavin kinase / FMN adenylyltransferase: ribF.

## Reaction sequence 2 (genes listed for only part of it)
(1) L-Aspartate <=> 4-Phospho-L-aspartate. ATP + L-Aspartate <=> ADP + 4-Phospho-L-aspartate (R00480, EC 2.7.2.4). Catalysed by aspartate kinase: ECHWP_0159.
(2) 4-Phospho-L-aspartate <=> L-Aspartate 4-semialdehyde. L-Aspartate 4-semialdehyde + Orthophosphate + NADP+ <=> 4-Phospho-L-aspartate + NADPH + H+ (R02291, EC 1.2.1.11). Catalysed by aspartate-semialdehyde dehydrogenase: asd (ECHWP_0016).
(3) L-Aspartate 4-semialdehyde <=> (2S,4S)-4-Hydroxy-2,3,4,5-tetrahydrodipicolinate. L-Aspartate 4-semialdehyde + Pyruvate <=> (2S,4S)-4-Hydroxy-2,3,4,5-tetrahydrodipicolinate + H2O (R10147, EC 4.3.3.7). Catalysed by 4-hydroxy-tetrahydrodipicolinate synthase: dapA (ECHWP_0730).
(4) (2S,4S)-4-Hydroxy-2,3,4,5-tetrahydrodipicolinate <=> 2,3,4,5-Tetrahydrodipicolinate. 2,3,4,5-Tetrahydrodipicolinate + NAD+ + H2O <=> (2S,4S)-4-Hydroxy-2,3,4,5-tetrahydrodipicolinate + NADH + H+ (R04198, EC 1.17.1.8). Catalysed by 4-hydroxy-tetrahydrodipicolinate reductase: dapB (ECHWP_0375). Alternatively: 2,3,4,5-Tetrahydrodipicolinate + NADP+ + H2O <=> (2S,4S)-4-Hydroxy-2,3,4,5-tetrahydrodipicolinate + NADPH + H+ (R04199, EC 1.17.1.8). Catalysed by 4-hydroxy-tetrahydrodipicolinate reductase: dapB.
(5) 2,3,4,5-Tetrahydrodipicolinate <=> LL-2,6-Diaminoheptanedioate. Reaction R07613. No gene is listed for this step.
(6) LL-2,6-Diaminoheptanedioate <=> meso-2,6-Diaminoheptanedioate (R02735, EC 5.1.1.7). Catalysed by diaminopimelate epimerase: dapF (ECHWP_1002).
(7) meso-2,6-Diaminoheptanedioate <=> L-Lysine. meso-2,6-Diaminoheptanedioate <=> L-Lysine + CO2 (R00451, EC 4.1.1.20). Catalysed by diaminopimelate decarboxylase: lysA (ECHWP_0417).

## Reaction sequence 3 (genes listed for only part of it)
(1) L-Glutamate <=> L-Glutamyl-tRNA(Glu). tRNA(Glu) + L-Glutamate + ATP <=> L-Glutamyl-tRNA(Glu) + Diphosphate + AMP (R05578, EC 6.1.1.17). Catalysed by glutamyl-tRNA synthetase: ECHWP_0171, ECHWP_0526.
(2) L-Glutamyl-tRNA(Glu) <=> (S)-4-Amino-5-oxopentanoate. Reaction R04109. No gene is listed for this step.
(3) (S)-4-Amino-5-oxopentanoate <=> 5-Aminolevulinate. Reaction R02272. No gene is listed for this step.
(4) 5-Aminolevulinate <=> Porphobilinogen. 2 5-Aminolevulinate <=> Porphobilinogen + 2 H2O (R00036, EC 4.2.1.24). Catalysed by porphobilinogen synthase: hemB (ECHWP_0724).
(5) Porphobilinogen <=> Hydroxymethylbilane. 4 Porphobilinogen + H2O <=> Hydroxymethylbilane + 4 Ammonia (R00084, EC 2.5.1.61). Catalysed by hydroxymethylbilane synthase: hemC (ECHWP_0615).
(6) Hydroxymethylbilane <=> Uroporphyrinogen III. Hydroxymethylbilane <=> Uroporphyrinogen III + H2O (R03165, EC 4.2.1.75). Catalysed by uroporphyrinogen-III synthase: ECHWP_0411.
(7) Uroporphyrinogen III <=> Coproporphyrinogen III. Uroporphyrinogen III <=> Coproporphyrinogen III + 4 CO2 (R03197, EC 4.1.1.37). Catalysed by uroporphyrinogen decarboxylase: hemE (ECHWP_0001).
(8) Coproporphyrinogen III <=> Protoporphyrinogen IX. Coproporphyrinogen III + Oxygen <=> Protoporphyrinogen IX + 2 CO2 + 2 H2O (R03220, EC 1.3.3.3). Catalysed by coproporphyrinogen III oxidase: ECHWP_0514.
(9) Protoporphyrinogen IX => Protoporphyrin. Protoporphyrinogen IX + 3 Acceptor <=> Protoporphyrin + 3 Reduced acceptor (R12605, EC 1.3.99.-). Catalysed by protoporphyrinogen IX oxidase: ECHWP_0919.
(10) Protoporphyrin <=> Heme. Protoporphyrin + Fe2+ <=> Heme + 2 H+ (R00310, EC 4.98.1.1). Catalysed by protoporphyrin/coproporphyrin ferrochelatase: hemH (ECHWP_0331).

## Reaction sequence 4 (genes listed for only part of it)
(1) D-Glyceraldehyde 3-phosphate + Pyruvate <=> 1-Deoxy-D-xylulose 5-phosphate. Reaction R05636. No gene is listed for this step.
(2) 1-Deoxy-D-xylulose 5-phosphate <=> 2-C-Methyl-D-erythritol 4-phosphate. 2-C-Methyl-D-erythritol 4-phosphate + NADP+ <=> 1-Deoxy-D-xylulose 5-phosphate + NADPH + H+ (R05688, EC 1.1.1.267). Catalysed by 1-deoxy-D-xylulose-5-phosphate reductoisomerase: dxr (ECHWP_0486).
(3) 2-C-Methyl-D-erythritol 4-phosphate <=> 4-(Cytidine 5'-diphospho)-2-C-methyl-D-erythritol. 2-C-Methyl-D-erythritol 4-phosphate + CTP <=> 4-(Cytidine 5'-diphospho)-2-C-methyl-D-erythritol + Diphosphate (R05633, EC 2.7.7.60). Catalysed by 2-C-methyl-D-erythritol 4-phosphate cytidylyltransferase: ECHWP_0911.
(4) 4-(Cytidine 5'-diphospho)-2-C-methyl-D-erythritol <=> 2-Phospho-4-(cytidine 5'-diphospho)-2-C-methyl-D-erythritol. 4-(Cytidine 5'-diphospho)-2-C-methyl-D-erythritol + ATP <=> 2-Phospho-4-(cytidine 5'-diphospho)-2-C-methyl-D-erythritol + ADP (R05634, EC 2.7.1.148). Catalysed by 4-diphosphocytidyl-2-C-methyl-D-erythritol kinase: ispE (ECHWP_0666).
(5) 2-Phospho-4-(cytidine 5'-diphospho)-2-C-methyl-D-erythritol <=> 2-C-Methyl-D-erythritol 2,4-cyclodiphosphate. 2-Phospho-4-(cytidine 5'-diphospho)-2-C-methyl-D-erythritol <=> 2-C-Methyl-D-erythritol 2,4-cyclodiphosphate + CMP (R05637, EC 4.6.1.12). Catalysed by 2-C-methyl-D-erythritol 2,4-cyclodiphosphate synthase: ispF (ECHWP_0912).
(6) 2-C-Methyl-D-erythritol 2,4-cyclodiphosphate <=> 1-Hydroxy-2-methyl-2-butenyl 4-diphosphate. 2-C-Methyl-D-erythritol 2,4-cyclodiphosphate + 2 Reduced ferredoxin <=> 1-Hydroxy-2-methyl-2-butenyl 4-diphosphate + H2O + 2 Oxidized ferredoxin (R08689, EC 1.17.7.1). Catalysed by (E)-4-hydroxy-3-methylbut-2-enyl-diphosphate synthase: ispG (ECHWP_0488). Alternatively: 1-Hydroxy-2-methyl-2-butenyl 4-diphosphate + H2O + Oxidized flavodoxin <=> 2-C-Methyl-D-erythritol 2,4-cyclodiphosphate + Reduced flavodoxin (R10859, EC 1.17.7.3). Catalysed by (E)-4-hydroxy-3-methylbut-2-enyl-diphosphate synthase: ispG.
(7) 1-Hydroxy-2-methyl-2-butenyl 4-diphosphate <=> Isopentenyl diphosphate. 1-Hydroxy-2-methyl-2-butenyl 4-diphosphate + 2 Reduced ferredoxin + 2 H+ <=> Isopentenyl diphosphate + 2 Oxidized ferredoxin + H2O (R05884, EC 1.17.7.4). Catalysed by 4-hydroxy-3-methylbut-2-en-1-yl diphosphate reductase: ispH (ECHWP_0434).
(8) Isopentenyl diphosphate <=> Dimethylallyl diphosphate. Reaction R01123. No gene is listed for this step.

## Reaction sequence 5 (genes listed for only part of it)
(1) Chorismate <=> 4-Hydroxybenzoate. Reaction R01302. No gene is listed for this step.
(2) 4-Hydroxybenzoate + all-trans-Polyprenyl diphosphate <=> 4-Hydroxy-3-polyprenylbenzoate. all-trans-Polyprenyl diphosphate + 4-Hydroxybenzoate <=> 4-Hydroxy-3-polyprenylbenzoate + Diphosphate (R05000, EC 2.5.1.39). Catalysed by 4-hydroxybenzoate polyprenyltransferase: ubiA (ECHWP_0373).
(3) 4-Hydroxy-3-polyprenylbenzoate <=> 2-Polyprenylphenol. Reaction R04985. No gene is listed for this step.
(4) 2-Polyprenylphenol <=> 2-Polyprenyl-6-hydroxyphenol. Reaction R08768. No gene is listed for this step.
(5) 2-Polyprenyl-6-hydroxyphenol <=> 2-Polyprenyl-6-methoxyphenol. 2-Polyprenyl-6-hydroxyphenol + S-Adenosyl-L-methionine <=> 2-Polyprenyl-6-methoxyphenol + S-Adenosyl-L-homocysteine (R08769, EC 2.1.1.222). Catalysed by 2-polyprenyl-6-hydroxyphenyl methylase / 3-demethylubiquinone-9 3-methyltransferase: ubiG (ECHWP_0558).
(6) 2-Polyprenyl-6-methoxyphenol <=> 2-Methoxy-6-all-trans-polyprenyl-1,4-benzoquinol. 2-Polyprenyl-6-methoxyphenol + Oxygen <=> 2-Methoxy-6-all-trans-polyprenyl-1,4-benzoquinol + H2O (R12658, EC 1.14.13.-). Catalysed by 2-octaprenyl-6-methoxyphenol hydroxylase: ECHWP_0012.
(7) 2-Methoxy-6-all-trans-polyprenyl-1,4-benzoquinol <=> 5-Methoxy-2-methyl-3-(all-trans-polyprenyl)benzene-1,4-diol. S-Adenosyl-L-methionine + 2-Methoxy-6-all-trans-polyprenyl-1,4-benzoquinol <=> S-Adenosyl-L-homocysteine + 5-Methoxy-2-methyl-3-(all-trans-polyprenyl)benzene-1,4-diol (R09737, EC 2.1.1.201). Catalysed by demethylmenaquinone methyltransferase / 2-methoxy-6-polyprenyl-1,4-benzoquinol methylase: ECHWP_0161.
(8) 5-Methoxy-2-methyl-3-(all-trans-polyprenyl)benzene-1,4-diol <=> 3-Demethylubiquinol. 5-Methoxy-2-methyl-3-(all-trans-polyprenyl)benzene-1,4-diol + Reduced acceptor + Oxygen <=> 3-Demethylubiquinol + Acceptor + H2O (R12067, EC 1.14.99.60). Catalysed by 3-demethoxyubiquinol 3-hydroxylase: ECHWP_0767.
(9) 3-Demethylubiquinol <=> Ubiquinol. S-Adenosyl-L-methionine + 3-Demethylubiquinol <=> S-Adenosyl-L-homocysteine + Ubiquinol (R12657, EC 2.1.1.64). Catalysed by 2-polyprenyl-6-hydroxyphenyl methylase / 3-demethylubiquinone-9 3-methyltransferase: ubiG.

## Reaction sequence 6 (genes listed for only part of it)
(1) Ammonia <=> L-Glutamine. ATP + L-Glutamate + Ammonia <=> ADP + Orthophosphate + L-Glutamine (R00253, EC 6.3.1.2). Catalysed by glutamine synthetase: ECHWP_0863, glnA (ECHWP_0970).
(2) L-Glutamine <=> Carbamoyl phosphate. 2 ATP + L-Glutamine + HCO3- + H2O <=> 2 ADP + Orthophosphate + L-Glutamate + Carbamoyl phosphate (R00575, EC 6.3.5.5). Catalysed by carbamoyl-phosphate synthase large subunit: carB (ECHWP_0319); carbamoyl-phosphate synthase small subunit: carA (ECHWP_0435).
(3) Carbamoyl phosphate <=> L-Citrulline. Carbamoyl phosphate + L-Ornithine <=> Orthophosphate + L-Citrulline (R01398, EC 2.1.3.3). Catalysed by ornithine carbamoyltransferase: argF (ECHWP_0978).
(4) L-Citrulline <=> N-(L-Arginino)succinate. ATP + L-Citrulline + L-Aspartate <=> AMP + Diphosphate + N-(L-Arginino)succinate (R01954, EC 6.3.4.5). Catalysed by argininosuccinate synthase: argG (ECHWP_0598).
(5) N-(L-Arginino)succinate <=> L-Arginine. N-(L-Arginino)succinate <=> Fumarate + L-Arginine (R01086, EC 4.3.2.1). Catalysed by argininosuccinate lyase: argH (ECHWP_0821).
(6) L-Arginine <=> CO2 + Ammonia. Reaction R13308. No gene is listed for this step.

## Reaction sequence 7 (genes listed for only part of it)
(1) Acetyl-CoA + Oxaloacetate <=> Citrate. Citrate + CoA <=> Acetyl-CoA + H2O + Oxaloacetate (R00351, EC 2.3.3.1). Catalysed by citrate synthase: gltA (ECHWP_0946).
(2) Citrate <=> cis-Aconitate. Citrate <=> cis-Aconitate + H2O (R01325, EC 4.2.1.3). Catalysed by aconitate hydratase A / 2-methylisocitrate dehydratase: ECHWP_0133.
(3) cis-Aconitate <=> Isocitrate. Isocitrate <=> cis-Aconitate + H2O (R01900, EC 4.2.1.3). Catalysed by aconitate hydratase A / 2-methylisocitrate dehydratase: ECHWP_0133.
(4) Isocitrate <=> Glyoxylate. Reaction R00479. No gene is listed for this step.
(5) Acetyl-CoA + Glyoxylate => (S)-Malate. Reaction R00472 or R00473 then R10612. No gene is listed for this step.
(6) (S)-Malate <=> Oxaloacetate. (S)-Malate + NAD+ <=> Oxaloacetate + NADH + H+ (R00342, EC 1.1.1.37). Catalysed by malate dehydrogenase: mdh (ECHWP_0562).

## Reaction sequence 8 (genes listed for only part of it)
(1) Dimethylallyl diphosphate + Isopentenyl diphosphate <=> Geranyl diphosphate. Dimethylallyl diphosphate + Isopentenyl diphosphate <=> Diphosphate + Geranyl diphosphate (R01658, EC 2.5.1.1). Catalysed by farnesyl diphosphate synthase: ECHWP_0387.
(2) Geranyl diphosphate + Isopentenyl diphosphate <=> trans,trans-Farnesyl diphosphate. Geranyl diphosphate + Isopentenyl diphosphate <=> Diphosphate + trans,trans-Farnesyl diphosphate (R02003, EC 2.5.1.10). Catalysed by farnesyl diphosphate synthase: ECHWP_0387.
(3) trans,trans-Farnesyl diphosphate + Isopentenyl diphosphate <=> Geranylgeranyl diphosphate. Reaction R02061. No gene is listed for this step.

## Further reactions
- 2-Phosphoglycolate <=> Glycolate. 2-Phosphoglycolate + H2O <=> Glycolate + Orthophosphate (R01334, EC 3.1.3.18). Catalysed by phosphoglycolate phosphatase: ECHWP_0278.
- Glycine <=> L-Serine. 5,10-Methylenetetrahydrofolate + Glycine + H2O <=> Tetrahydrofolate + L-Serine (R00945, EC 2.1.2.1). Catalysed by glycine hydroxymethyltransferase: ECHWP_0258.
- Glycine <=> Ammonia. Glycine + Tetrahydrofolate + NAD+ <=> 5,10-Methylenetetrahydrofolate + Ammonia + CO2 + NADH + H+ (R01221, EC 1.4.1.27). Catalysed by dihydrolipoyl dehydrogenase: ECHWP_0440, ECHWP_0870.
- Demethylmenaquinol <=> Menaquinol. Demethylmenaquinol + S-Adenosyl-L-methionine <=> Menaquinol + S-Adenosyl-L-homocysteine (R09736, EC 2.1.1.163). Catalysed by demethylmenaquinone methyltransferase / 2-methoxy-6-polyprenyl-1,4-benzoquinol methylase: ECHWP_0161.
- Glycine <=> 5-Aminolevulinate. Succinyl-CoA + Glycine <=> 5-Aminolevulinate + CoA + CO2 (R00830, EC 2.3.1.37). Catalysed by 5-aminolevulinate synthase: hemA (ECHWP_0967).
- Anthraniloyl-CoA <=> 2-Methylquinolin-4-ol. Anthraniloyl-CoA + 2 Malonyl-CoA <=> 2-Methylquinolin-4-ol + 3 CO2 + 3 CoA (R12049, EC 2.3.1.-). Catalysed by acyl carrier protein: ECHWP_0774.
- L-Methionine <=> S-Adenosyl-L-methionine. Orthophosphate + Diphosphate + S-Adenosyl-L-methionine <=> ATP + L-Methionine + H2O (R00177, EC 2.5.1.6). Catalysed by S-adenosylmethionine synthetase: metK (ECHWP_0014).
- Shikimate 3-phosphate <=> 5-O-(1-Carboxyvinyl)-3-phosphoshikimate. Phosphoenolpyruvate + Shikimate 3-phosphate <=> Orthophosphate + 5-O-(1-Carboxyvinyl)-3-phosphoshikimate (R03460, EC 2.5.1.19). Catalysed by 3-phosphoshikimate 1-carboxyvinyltransferase: ECHWP_0812.
- Phenylpyruvate <=> L-Phenylalanine. L-Phenylalanine + 2-Oxoglutarate <=> Phenylpyruvate + L-Glutamate (R00694, EC 2.6.1.1). Catalysed by aspartate aminotransferase: ECHWP_0645.
- L-Glutamate + L-Cysteine => gamma-L-Glutamyl-L-cysteine. ATP + L-Glutamate + L-Cysteine <=> ADP + Orthophosphate + gamma-L-Glutamyl-L-cysteine (R00894, EC 6.3.2.2). Catalysed by glutamate---cysteine ligase: gshA (ECHWP_0945).
- trans,trans-Farnesyl diphosphate <=> all-trans-Octaprenyl diphosphate. trans,trans-Farnesyl diphosphate + 5 Isopentenyl diphosphate <=> all-trans-Octaprenyl diphosphate + 5 Diphosphate (R09248, EC 2.5.1.90). Catalysed by octaprenyl-diphosphate synthase: ECHWP_0971.
- Acyl-carrier protein + Malonyl-CoA <=> Malonyl-[acyl-carrier protein]. Malonyl-CoA + Acyl-carrier protein <=> CoA + Malonyl-[acyl-carrier protein] (R01626, EC 2.3.1.39). Catalysed by [acyl-carrier-protein] S-malonyltransferase: fabD (ECHWP_0190).
- Malonyl-CoA <=> Dodecanoyl-[acyl-carrier protein]. Malonyl-CoA + Acetyl-CoA <=> Dodecanoyl-[acyl-carrier protein] (R11671). Catalysed by 3-oxoacyl-[acyl-carrier protein] reductase: fabG (ECHWP_0590); enoyl-[acyl-carrier protein] reductase I: fabI (ECHWP_0716); [acyl-carrier-protein] S-malonyltransferase: fabD.
- L-Aspartate <=> Oxaloacetate. L-Aspartate + 2-Oxoglutarate <=> Oxaloacetate + L-Glutamate (R00355, EC 2.6.1.1). Catalysed by aspartate aminotransferase: ECHWP_0645.
- Glycerone phosphate <=> sn-Glycerol 1-phosphate. sn-Glycerol 1-phosphate + NAD+ <=> Glycerone phosphate + NADH + H+ (R05679, EC 1.1.1.261). Catalysed by glycerol-1-phosphate dehydrogenase [NAD(P)+]: ECHWP_0090.
- Glycerone phosphate <=> sn-Glycerol 1-phosphate. sn-Glycerol 1-phosphate + NADP+ <=> Glycerone phosphate + NADPH + H+ (R05680, EC 1.1.1.261). Catalysed by glycerol-1-phosphate dehydrogenase [NAD(P)+]: ECHWP_0090.
- Pyruvate <=> Acetyl-CoA. Pyruvate + CoA + NAD+ <=> Acetyl-CoA + CO2 + NADH + H+ (R00209, EC 1.2.1.104). Catalysed by pyruvate dehydrogenase E1 component subunit alpha: pdhA (ECHWP_0183); pyruvate dehydrogenase E1 component subunit beta: ECHWP_0918; dihydrolipoyl dehydrogenase: ECHWP_0440, ECHWP_0870; pyruvate dehydrogenase E2 component (dihydrolipoyllysine-residue acetyltransferase): ECHWP_0961.
- L-Tyrosine <=> 3-(4-Hydroxyphenyl)pyruvate. L-Tyrosine + 2-Oxoglutarate <=> 3-(4-Hydroxyphenyl)pyruvate + L-Glutamate (R00734, EC 2.6.1.1). Catalysed by aspartate aminotransferase: ECHWP_0645.
- Dimethylallyl diphosphate <=> tRNA containing 6-isopentenyladenosine. Dimethylallyl diphosphate + tRNA adenine <=> Diphosphate + tRNA containing 6-isopentenyladenosine (R01122, EC 2.5.1.75). Catalysed by tRNA dimethylallyltransferase: miaA (ECHWP_0512).
- Dimethylallyl diphosphate <=> 1-Hydroxy-2-methyl-2-butenyl 4-diphosphate. Dimethylallyl diphosphate + 2 Oxidized ferredoxin + H2O <=> 1-Hydroxy-2-methyl-2-butenyl 4-diphosphate + 2 Reduced ferredoxin + 2 H+ (R08210, EC 1.17.7.4). Catalysed by 4-hydroxy-3-methylbut-2-en-1-yl diphosphate reductase: ispH.
- 2-Oxoglutarate <=> Succinyl-CoA. 2-Oxoglutarate + CoA + NAD+ <=> Succinyl-CoA + CO2 + NADH + H+ (R08549, EC 1.2.1.105). Catalysed by 2-oxoglutarate dehydrogenase E1 component: sucA (ECHWP_0732); dihydrolipoyl dehydrogenase: ECHWP_0440, ECHWP_0870; 2-oxoglutarate dehydrogenase E2 component (dihydrolipoamide succinyltransferase): sucB (ECHWP_0107).
- L-Glutamate <=> N-Acetyl-L-glutamate. Acetyl-CoA + L-Glutamate <=> CoA + N-Acetyl-L-glutamate (R00259, EC 2.3.1.1). Catalysed by glutamate N-acetyltransferase / amino-acid N-acetyltransferase: argJ (ECHWP_0595).
- N-Acetyl-L-glutamate <=> N-Acetyl-L-glutamate 5-phosphate. ATP + N-Acetyl-L-glutamate <=> ADP + N-Acetyl-L-glutamate 5-phosphate (R02649, EC 2.7.2.8). Catalysed by acetylglutamate kinase: argB (ECHWP_0517).
- Uroporphyrinogen I <=> Coproporphyrinogen I. Uroporphyrinogen I <=> Coproporphyrinogen I + 4 CO2 (R04972, EC 4.1.1.37). Catalysed by uroporphyrinogen decarboxylase: hemE.
- Heme <=> Heme O. Heme + H2O + trans,trans-Farnesyl diphosphate <=> Heme O + Diphosphate (R07411, EC 2.5.1.141). Catalysed by heme o synthase: cyoE (ECHWP_0156).
- Heme O <=> Heme A. Heme O + H2O + 2 Acceptor <=> Heme A + 2 Reduced acceptor (R07412, EC 1.17.99.9). Catalysed by heme a synthase: ECHWP_0241.
- 3-Phospho-D-glycerate <=> 3-Phospho-D-glyceroyl phosphate. ATP + 3-Phospho-D-glycerate <=> ADP + 3-Phospho-D-glyceroyl phosphate (R01512, EC 2.7.2.3). Catalysed by phosphoglycerate kinase: ECHWP_0999.
- 2-Phospho-D-glycerate <=> Phosphoenolpyruvate. 2-Phospho-D-glycerate <=> Phosphoenolpyruvate + H2O (R00658, EC 4.2.1.11). Catalysed by enolase 1/2/3: eno (ECHWP_0474).
- 2-Phospho-D-glycerate <=> 3-Phospho-D-glycerate (R01518, EC 5.4.2.12). Catalysed by 2,3-bisphosphoglycerate-independent phosphoglycerate mutase: gpmI (ECHWP_0437).
- Ammonia <=> L-Glutamine. L-Glutamine + H2O <=> L-Glutamate + Ammonia (R00256, EC 3.5.1.2, 6.3.5.5). Catalysed by carbamoyl-phosphate synthase large subunit: carB; carbamoyl-phosphate synthase small subunit: carA; phosphoribosylformylglycinamidine synthase subunit PurQ / glutaminase: ECHWP_0302.
- L-Proline <=> (S)-1-Pyrroline-5-carboxylate. L-Proline + NAD+ <=> (S)-1-Pyrroline-5-carboxylate + NADH + H+ (R01248, EC 1.5.1.2). Catalysed by pyrroline-5-carboxylate reductase: ECHWP_0019.
- L-Proline <=> (S)-1-Pyrroline-5-carboxylate. L-Proline + NADP+ <=> (S)-1-Pyrroline-5-carboxylate + NADPH + H+ (R01251, EC 1.5.1.2). Catalysed by pyrroline-5-carboxylate reductase: ECHWP_0019.
- L-Proline <=> (S)-1-Pyrroline-5-carboxylate. L-Proline + Quinone <=> (S)-1-Pyrroline-5-carboxylate + Hydroquinone (R01253, EC 1.5.5.2). Catalysed by RHH-type transcriptional regulator, proline utilization regulon repressor / proline dehydrogenase / delta 1-pyrroline-5-carboxylate dehydrogenase: ECHWP_0588.
- CDP-diacylglycerol <=> Phosphatidylserine. CDP-diacylglycerol + L-Serine <=> CMP + Phosphatidylserine (R01800, EC 2.7.8.8). Catalysed by CDP-diacylglycerol---serine O-phosphatidyltransferase: ECHWP_0686.
- Phosphatidylserine <=> Phosphatidylethanolamine. Phosphatidylserine <=> Phosphatidylethanolamine + CO2 (R02055, EC 4.1.1.65). Catalysed by phosphatidylserine decarboxylase: ECHWP_0684.
- Phosphatidate <=> CDP-diacylglycerol. CTP + Phosphatidate <=> Diphosphate + CDP-diacylglycerol (R01799, EC 2.7.7.41). Catalysed by phosphatidate cytidylyltransferase: ECHWP_0222.
- Phosphatidate <=> 1-Acyl-sn-glycerol 3-phosphate. Phosphatidate + CoA <=> 1-Acyl-sn-glycerol 3-phosphate + Acyl-CoA (R02241, EC 2.3.1.51). Catalysed by 1-acyl-sn-glycerol-3-phosphate acyltransferase: ECHWP_0983.
- ADP <=> ATP. ATP + NDP <=> ADP + Nucleoside triphosphate (R00331, EC 2.7.4.6). Catalysed by nucleoside-diphosphate kinase: ECHWP_0065.
- N-Acetyl-L-glutamate 5-semialdehyde <=> N-Acetyl-L-glutamate 5-phosphate. N-Acetyl-L-glutamate 5-semialdehyde + Orthophosphate + NADP+ <=> N-Acetyl-L-glutamate 5-phosphate + NADPH + H+ (R03443, EC 1.2.1.38). Catalysed by N-acetyl-gamma-glutamyl-phosphate reductase: argC (ECHWP_0142).
- sn-Glycerol 3-phosphate <=> Glycerone phosphate. sn-Glycerol 3-phosphate + NAD+ <=> Glycerone phosphate + NADH + H+ (R00842, EC 1.1.1.94). Catalysed by glycerol-3-phosphate dehydrogenase (NAD(P)+): ECHWP_0286.
- sn-Glycerol 3-phosphate <=> Glycerone phosphate. sn-Glycerol 3-phosphate + NADP+ <=> Glycerone phosphate + NADPH + H+ (R00844, EC 1.1.1.94). Catalysed by glycerol-3-phosphate dehydrogenase (NAD(P)+): ECHWP_0286.
- sn-Glycerol 3-phosphate <=> 1-Acyl-sn-glycerol 3-phosphate. Acyl phosphate + sn-Glycerol 3-phosphate <=> 1-Acyl-sn-glycerol 3-phosphate + Orthophosphate (R12241, EC 2.3.1.275). Catalysed by acyl phosphate:glycerol-3-phosphate acyltransferase: plsY (ECHWP_0004).
- D-Ribulose 5-phosphate <=> D-Xylulose 5-phosphate (R01529, EC 5.1.3.1). Catalysed by ribulose-phosphate 3-epimerase: rpe (ECHWP_0975).
- 2-Polyprenyl-6-methoxyphenol <=> 2-Polyprenyl-6-methoxy-1,4-benzoquinone. 2-Polyprenyl-6-methoxyphenol + Oxygen <=> 2-Polyprenyl-6-methoxy-1,4-benzoquinone + H2O (R08773, EC 1.14.13.-). Catalysed by 2-octaprenyl-6-methoxyphenol hydroxylase: ECHWP_0012.
- 2-Polyprenyl-6-methoxy-1,4-benzoquinone <=> 2-Polyprenyl-3-methyl-6-methoxy-1,4-benzoquinone. 2-Polyprenyl-6-methoxy-1,4-benzoquinone + S-Adenosyl-L-methionine <=> 2-Polyprenyl-3-methyl-6-methoxy-1,4-benzoquinone + S-Adenosyl-L-homocysteine (R08774). Catalysed by demethylmenaquinone methyltransferase / 2-methoxy-6-polyprenyl-1,4-benzoquinol methylase: ECHWP_0161.
- 2-Polyprenyl-3-methyl-6-methoxy-1,4-benzoquinone <=> 2-Polyprenyl-3-methyl-5-hydroxy-6-methoxy-1,4-benzoquinone. 2-Polyprenyl-3-methyl-6-methoxy-1,4-benzoquinone + Reduced acceptor + Oxygen <=> 2-Polyprenyl-3-methyl-5-hydroxy-6-methoxy-1,4-benzoquinone + Acceptor + H2O (R08775, EC 1.14.13.-). Catalysed by 3-demethoxyubiquinol 3-hydroxylase: ECHWP_0767.
- D-Glyceraldehyde 3-phosphate <=> Glycerone phosphate (R01015, EC 5.3.1.1). Catalysed by triosephosphate isomerase (TIM): tpiA (ECHWP_0567).
- D-Glyceraldehyde 3-phosphate <=> 3-Phospho-D-glyceroyl phosphate. D-Glyceraldehyde 3-phosphate + Orthophosphate + NAD+ <=> 3-Phospho-D-glyceroyl phosphate + NADH + H+ (R01061, EC 1.2.1.12). Catalysed by glyceraldehyde 3-phosphate dehydrogenase (phosphorylating): gap (ECHWP_0021).
- D-Glyceraldehyde 3-phosphate + D-Fructose 6-phosphate <=> D-Erythrose 4-phosphate + D-Xylulose 5-phosphate. D-Fructose 6-phosphate + D-Glyceraldehyde 3-phosphate <=> D-Erythrose 4-phosphate + D-Xylulose 5-phosphate (R01067, EC 2.2.1.1). Catalysed by transketolase: tkt (ECHWP_0395).
- D-Glyceraldehyde 3-phosphate + Sedoheptulose 7-phosphate <=> D-Xylulose 5-phosphate + D-Ribose 5-phosphate. Sedoheptulose 7-phosphate + D-Glyceraldehyde 3-phosphate <=> D-Ribose 5-phosphate + D-Xylulose 5-phosphate (R01641, EC 2.2.1.1). Catalysed by transketolase: tkt.
- D-Ribose 5-phosphate <=> 5-Phospho-alpha-D-ribose 1-diphosphate. ATP + D-Ribose 5-phosphate <=> AMP + 5-Phospho-alpha-D-ribose 1-diphosphate (R01049, EC 2.7.6.1). Catalysed by ribose-phosphate pyrophosphokinase: prs (ECHWP_0136).
- D-Ribose 5-phosphate <=> D-Ribulose 5-phosphate (R01056, EC 5.3.1.6). Catalysed by ribose 5-phosphate isomerase B: rpiB (ECHWP_0559).
- D-Glyceraldehyde 3-phosphate + Sedoheptulose 7-phosphate <=> D-Erythrose 4-phosphate + D-Fructose 6-phosphate. Sedoheptulose 7-phosphate + D-Glyceraldehyde 3-phosphate <=> D-Erythrose 4-phosphate + D-Fructose 6-phosphate (R08575, EC 2.2.1.2). Catalysed by transaldolase: ECHWP_0503.
- D-Fructose 6-phosphate <=> D-Fructose 1,6-bisphosphate. D-Fructose 1,6-bisphosphate + H2O <=> D-Fructose 6-phosphate + Orthophosphate (R00762, EC 3.1.3.11). Catalysed by fructose-1,6-bisphosphatase II: glpX (ECHWP_0300).
- 2-Oxoadipate <=> Glutaryl-CoA. 2-Oxoadipate + CoA + NAD+ <=> Glutaryl-CoA + CO2 + NADH + H+ (R01933, EC 1.2.1.-). Catalysed by dihydrolipoyl dehydrogenase: ECHWP_0440, ECHWP_0870; 2-oxoglutarate dehydrogenase E2 component (dihydrolipoamide succinyltransferase): sucB.
- Propanoyl-CoA <=> (S)-Methylmalonyl-CoA. ATP + Propanoyl-CoA + HCO3- <=> ADP + Orthophosphate + (S)-Methylmalonyl-CoA (R01859, EC 6.4.1.3). Catalysed by propionyl-CoA carboxylase alpha subunit: pccA (ECHWP_0419); propionyl-CoA carboxylase beta subunit: ECHWP_0520.
- Isocitrate <=> Oxalosuccinate. Isocitrate + NADP+ <=> Oxalosuccinate + NADPH + H+ (R01899, EC 1.1.1.42). Catalysed by isocitrate dehydrogenase: icd (ECHWP_0068).
- Oxalosuccinate <=> 2-Oxoglutarate. Oxalosuccinate <=> 2-Oxoglutarate + CO2 (R00268, EC 1.1.1.42). Catalysed by isocitrate dehydrogenase: icd.
- (S)-Malate <=> Fumarate. (S)-Malate <=> Fumarate + H2O (R01082, EC 4.2.1.2). Catalysed by fumarate hydratase, class II: fumC (ECHWP_0317).
- 1D-myo-Inositol 3-phosphate <=> myo-Inositol. 1D-myo-Inositol 3-phosphate + H2O <=> myo-Inositol + Orthophosphate (R01187, EC 3.1.3.25). Catalysed by myo-inositol-1(or 4)-monophosphatase: ECHWP_0681.
- Succinate <=> Succinyl-CoA. ATP + Succinate + CoA <=> ADP + Orthophosphate + Succinyl-CoA (R00405, EC 6.2.1.5). Catalysed by succinyl-CoA synthetase alpha subunit: ECHWP_0860; succinyl-CoA synthetase beta subunit: sucC (ECHWP_0859).
- Succinate <=> Fumarate. Quinone + Succinate <=> Hydroquinone + Fumarate (R02164, EC 1.3.5.1). Catalysed by succinate dehydrogenase flavoprotein subunit: sdhA (ECHWP_0261); succinate dehydrogenase iron-sulfur subunit: ECHWP_0262.
- Fe-coproporphyrin III <=> Coproporphyrin III. Fe-coproporphyrin III + 2 H+ <=> Coproporphyrin III + Fe2+ (R11329, EC 4.99.1.9). Catalysed by protoporphyrin/coproporphyrin ferrochelatase: hemH.
- Aminofructose 6-phosphate <=> Iminoerythrose 4-phosphate. Aminofructose 6-phosphate + D-Ribose 5-phosphate <=> Iminoerythrose 4-phosphate + Sedoheptulose 7-phosphate (R06590, EC 2.2.1.1). Catalysed by transketolase: tkt.
- AMP <=> ADP. ATP + AMP <=> 2 ADP (R00127, EC 2.7.4.3). Catalysed by adenylate kinase: ECHWP_0364.
- IMP <=> 1-(5'-Phosphoribosyl)-5-formamido-4-imidazolecarboxamide. IMP + H2O <=> 1-(5'-Phosphoribosyl)-5-formamido-4-imidazolecarboxamide (R01127, EC 3.5.4.10). Catalysed by phosphoribosylaminoimidazolecarboxamide formyltransferase / IMP cyclohydrolase: purH (ECHWP_0098).
- IMP <=> Xanthosine 5'-phosphate. IMP + NAD+ + H2O <=> Xanthosine 5'-phosphate + NADH + H+ (R01130, EC 1.1.1.205). Catalysed by IMP dehydrogenase: guaB (ECHWP_0187).
- Xanthosine 5'-phosphate <=> Xanthosine. Xanthosine 5'-phosphate + H2O <=> Xanthosine + Orthophosphate (R02719, EC 3.1.3.5). Catalysed by 5'/3'-nucleotidase: surE (ECHWP_0697).
- Apo-[acyl-carrier protein] <=> Acyl-carrier protein. CoA + Apo-[acyl-carrier protein] <=> Adenosine 3',5'-bisphosphate + Acyl-carrier protein (R01625, EC 2.7.8.7). Catalysed by holo-[acyl-carrier protein] synthase: acpS (ECHWP_0652).
- N-Acetylornithine <=> N-Acetyl-L-glutamate 5-semialdehyde. N-Acetylornithine + 2-Oxoglutarate <=> N-Acetyl-L-glutamate 5-semialdehyde + L-Glutamate (R02283, EC 2.6.1.11). Catalysed by acetylornithine/N-succinyldiaminopimelate aminotransferase: argD (ECHWP_0780).
- 5-Phosphoribosylamine <=> 5'-Phosphoribosylglycinamide. ATP + 5-Phosphoribosylamine + Glycine <=> ADP + Orthophosphate + 5'-Phosphoribosylglycinamide (R04144, EC 6.3.4.13). Catalysed by phosphoribosylamine---glycine ligase: purD (ECHWP_0154).
- 5'-Phosphoribosylglycinamide <=> 5'-Phosphoribosyl-N-formylglycinamide. 10-Formyltetrahydrofolate + 5'-Phosphoribosylglycinamide <=> Tetrahydrofolate + 5'-Phosphoribosyl-N-formylglycinamide (R04325, EC 2.1.2.2). Catalysed by phosphoribosylglycinamide formyltransferase 1: purN (ECHWP_0310).
- 5'-Phosphoribosyl-N-formylglycinamide <=> 2-(Formamido)-N1-(5'-phosphoribosyl)acetamidine. ATP + 5'-Phosphoribosyl-N-formylglycinamide + L-Glutamine + H2O <=> ADP + Orthophosphate + 2-(Formamido)-N1-(5'-phosphoribosyl)acetamidine + L-Glutamate (R04463, EC 6.3.5.3). Catalysed by phosphoribosylformylglycinamidine synthase subunit PurQ / glutaminase: ECHWP_0302; phosphoribosylformylglycinamidine synthase subunit PurSL: ECHWP_0295.
- 2-(Formamido)-N1-(5'-phosphoribosyl)acetamidine <=> Aminoimidazole ribotide. ATP + 2-(Formamido)-N1-(5'-phosphoribosyl)acetamidine <=> ADP + Orthophosphate + Aminoimidazole ribotide (R04208, EC 6.3.3.1). Catalysed by phosphoribosylformylglycinamidine cyclo-ligase: purM (ECHWP_0288).
- Aminoimidazole ribotide <=> 5-Carboxyamino-1-(5-phospho-D-ribosyl)imidazole. ATP + Aminoimidazole ribotide + HCO3- <=> ADP + Orthophosphate + 5-Carboxyamino-1-(5-phospho-D-ribosyl)imidazole (R07404, EC 6.3.4.18). Catalysed by 5-(carboxyamino)imidazole ribonucleotide synthase: purK (ECHWP_0131).
- 5-Carboxyamino-1-(5-phospho-D-ribosyl)imidazole <=> 1-(5-Phospho-D-ribosyl)-5-amino-4-imidazolecarboxylate (R07405, EC 5.4.99.18). Catalysed by 5-(carboxyamino)imidazole ribonucleotide mutase: purE (ECHWP_0908).
- 1-(5-Phospho-D-ribosyl)-5-amino-4-imidazolecarboxylate <=> 1-(5'-Phosphoribosyl)-5-amino-4-(N-succinocarboxamide)-imidazole. ATP + 1-(5-Phospho-D-ribosyl)-5-amino-4-imidazolecarboxylate + L-Aspartate <=> ADP + Orthophosphate + 1-(5'-Phosphoribosyl)-5-amino-4-(N-succinocarboxamide)-imidazole (R04591, EC 6.3.2.6). Catalysed by phosphoribosylaminoimidazole-succinocarboxamide synthase: purC (ECHWP_0237).
- 1-(5'-Phosphoribosyl)-5-amino-4-(N-succinocarboxamide)-imidazole <=> 1-(5'-Phosphoribosyl)-5-amino-4-imidazolecarboxamide. 1-(5'-Phosphoribosyl)-5-amino-4-(N-succinocarboxamide)-imidazole <=> Fumarate + 1-(5'-Phosphoribosyl)-5-amino-4-imidazolecarboxamide (R04559, EC 4.3.2.2). Catalysed by adenylosuccinate lyase: purB (ECHWP_0751).
- 1-(5'-Phosphoribosyl)-5-amino-4-imidazolecarboxamide <=> 1-(5'-Phosphoribosyl)-5-formamido-4-imidazolecarboxamide. 10-Formyltetrahydrofolate + 1-(5'-Phosphoribosyl)-5-amino-4-imidazolecarboxamide <=> Tetrahydrofolate + 1-(5'-Phosphoribosyl)-5-formamido-4-imidazolecarboxamide (R04560, EC 2.1.2.3). Catalysed by phosphoribosylaminoimidazolecarboxamide formyltransferase / IMP cyclohydrolase: purH.
- 2-Octaprenyl-6-methoxy-1,4-benzoquinone <=> 2-Octaprenyl-3-methyl-6-methoxy-1,4-benzoquinone. 2-Octaprenyl-6-methoxy-1,4-benzoquinone + S-Adenosyl-L-methionine <=> 2-Octaprenyl-3-methyl-6-methoxy-1,4-benzoquinone + S-Adenosyl-L-homocysteine (R04990). Catalysed by demethylmenaquinone methyltransferase / 2-methoxy-6-polyprenyl-1,4-benzoquinol methylase: ECHWP_0161.
- 2-Octaprenyl-3-methyl-5-hydroxy-6-methoxy-1,4-benzoquinone <=> Ubiquinone-8. 2-Octaprenyl-3-methyl-5-hydroxy-6-methoxy-1,4-benzoquinone + S-Adenosyl-L-methionine <=> Ubiquinone-8 + S-Adenosyl-L-homocysteine (R05614, EC 2.1.1.64). Catalysed by 2-polyprenyl-6-hydroxyphenyl methylase / 3-demethylubiquinone-9 3-methyltransferase: ubiG.
- Enzyme N6-(dihydrolipoyl)lysine + NAD+ <=> Enzyme N6-(lipoyl)lysine + NADH + H+ (R07618, EC 1.8.1.4). Catalysed by dihydrolipoyl dehydrogenase: ECHWP_0440, ECHWP_0870.

## Other genes on the map
- ppdK (ECHWP_0276): pyruvate, phosphate dikinase [K01006; EC 2.7.9.1]
- plsX (ECHWP_0379): fatty acid/phospholipid synthesis protein PlsX [K03621; EC 2.3.1.274]

This pathway is Biosynthesis of secondary metabolites - Ehrlichia chaffeensis West Paces.
KEGG pathway echp01110
Class: Pathway map

## Related pathways
- Glycolysis / Gluconeogenesis; Citrate cycle (TCA cycle); Pentose phosphate pathway; Mycolic acid biosynthesis; Ubiquinone and other terpenoid-quinone biosynthesis; Arginine biosynthesis; Purine metabolism; Alanine, aspartate and glutamate metabolism; Glycine, serine and threonine metabolism; Monobactam biosynthesis; Cysteine and methionine metabolism; Valine, leucine and isoleucine degradation; Lysine biosynthesis; Phenylalanine, tyrosine and tryptophan biosynthesis; Glycerophospholipid metabolism; Glyoxylate and dicarboxylate metabolism; Butanoate metabolism; Riboflavin metabolism; Pantothenate and CoA biosynthesis; Porphyrin metabolism; Terpenoid backbone biosynthesis
